One subsystem of BT (cumbof/muODE), a genome-scale metabolic model of an organism or community that the file does not name: 7 reactions and 1 gene.

1. fumarate reductase, EC 1.3.5.1
   Fumarate + Menaquinol 8 → Succinate + Menaquinone 8  (cytosol)
   Genes: CP092641_1_1062

2. fumarate reductase complex (i.e. FRD, involved in anaerobic respiration, repressed in aerobic respiration), EC 1.3.5.1
   Succinate + Ubiquinone-8 → Fumarate + Ubiquinol-8  (cytosol)
   Genes: CP092641_1_1062

3. fumarate reductase, EC 1.3.5.1
   Fumarate + 2-Demethylmenaquinol 8 → Succinate + 2-Demethylmenaquinone 8  (cytosol)
   Genes: CP092641_1_1062

4. Succinic dehydrogenase, EC 1.3.5.1
   Succinate + Ubiquinone-6 → Fumarate + Ubiquinol-6  (cytosol)
   Genes: CP092641_1_1062

5. fumarate reductase, EC 1.3.5.1
   Fumarate + Menaquinol6 → Succinate + Menaquinone6  (cytosol)
   Genes: CP092641_1_1062

6. succinate dehydrogenase (menaquinol 7:0 proton), EC 1.3.5.1
   Fumarate [cytosol] + mql7 [extracellular space] ⇌ Succinate [cytosol] + Menaquinone 7 [extracellular space]
   Genes: CP092641_1_1062

7. succinate dehydrogenase (methylmenaquinol 7: 0proton), EC 1.3.5.1
   Fumarate [cytosol] + methymenaquinol 7 [extracellular space] → Succinate [cytosol] + methylmenaquinone 7 [extracellular space]
   Genes: CP092641_1_1062

Subsystem: NADH to fumarate electron transfer